A KEGG organism pathway
Organism: Dolichospermum sp. UKL201 (Prokaryotes > Bacteria > Cyanobacteriota > Dolichospermum)
Derived from the reference map by orthology, which does not show that the pathway is active here.
Only part of this genome's gene assignments is listed here.

Reaction sequence 1:
1. Octanoyl-[acp] => [Lipoyl-carrier protein E2]-N6-octanoyl-L-lysine. Octanoyl-[acp] + Lipoyl-carrier protein E2 <=> [Lipoyl-carrier protein E2]-N6-octanoyl-L-lysine + Acyl-carrier protein (R12427, EC 2.3.1.181). Catalysed by lipoyl(octanoyl) transferase: lipB (HEP80_17970).
2. [Lipoyl-carrier protein E2]-N6-octanoyl-L-lysine => Enzyme N6-(dihydrolipoyl)lysine. [Lipoyl-carrier protein E2]-N6-octanoyl-L-lysine + [Fe-S] cluster scaffold protein carrying a [4Fe-4S]2+ cluster + 2 S-Adenosyl-L-methionine + 2 Reduced [2Fe-2S] ferredoxin + 8 H+ <=> Enzyme N6-(dihydrolipoyl)lysine + [Fe-S] cluster scaffold protein + 2 Hydrogen sulfide + 4 Fe2+ + 2 L-Methionine + 2 5'-Deoxyadenosine + 2 Oxidized [2Fe-2S] ferredoxin (R12423, EC 2.8.1.8). Catalysed by lipoyl synthase: lipA (HEP80_16065), lipA (HEP80_21165).
3. From the substrate of step 1: Octanoyl-[acp] => [Glycine cleavage system H]-N6-octanoyl-L-lysine. Octanoyl-[acp] + Glycine cleavage system H <=> [Glycine cleavage system H]-N6-octanoyl-L-lysine + Acyl-carrier protein (R12428, EC 2.3.1.181). Catalysed by lipoyl(octanoyl) transferase: lipB.
4. [Glycine cleavage system H]-N6-octanoyl-L-lysine => Dihydrolipoylprotein. [Glycine cleavage system H]-N6-octanoyl-L-lysine + [Fe-S] cluster scaffold protein carrying a [4Fe-4S]2+ cluster + 2 S-Adenosyl-L-methionine + 2 Reduced [2Fe-2S] ferredoxin + 8 H+ <=> Dihydrolipoylprotein + [Fe-S] cluster scaffold protein + 2 Hydrogen sulfide + 4 Fe2+ + 2 L-Methionine + 2 5'-Deoxyadenosine + 2 Oxidized [2Fe-2S] ferredoxin (R12424, EC 2.8.1.8). Catalysed by lipoyl synthase: lipA.

Reaction sequence 2:
1. Glycine + Lipoylprotein <=> [Protein]-S8-aminomethyldihydrolipoyllysine + CO2 (R03425, EC 1.4.4.2). Catalysed by glycine cleavage system P protein (glycine dehydrogenase): gcvP (HEP80_08420).
2. [Protein]-S8-aminomethyldihydrolipoyllysine + Tetrahydrofolate <=> Dihydrolipoylprotein + 5,10-Methylenetetrahydrofolate + Ammonia (R04125, EC 2.1.2.10). Catalysed by glycine cleavage system T protein (aminomethyltransferase): gcvT (HEP80_15750).
3. Dihydrolipoylprotein <=> Lipoylprotein. Dihydrolipoylprotein + NAD+ <=> Lipoylprotein + NADH + H+ (R03815, EC 1.8.1.4). Catalysed by dihydrolipoyl dehydrogenase: lpdA (HEP80_17460).
4. From the substrate of step 2: Glycine + Tetrahydrofolate => Ammonia + 5,10-Methylenetetrahydrofolate. Glycine + Tetrahydrofolate + NAD+ <=> 5,10-Methylenetetrahydrofolate + Ammonia + CO2 + NADH + H+ (R01221, EC 1.4.1.27). Catalysed by glycine cleavage system P protein (glycine dehydrogenase): gcvP; dihydrolipoyl dehydrogenase: lpdA; glycine cleavage system T protein (aminomethyltransferase): gcvT; glycine cleavage system H protein: gcvH (HEP80_15745).

Reaction sequence 3 (genes listed for only part of it):
1. Pyruvate + Thiamin diphosphate => 2-(alpha-Hydroxyethyl)thiamine diphosphate. Pyruvate + Thiamin diphosphate <=> 2-(alpha-Hydroxyethyl)thiamine diphosphate + CO2 (R00014, EC 1.2.4.1). Catalysed by pyruvate dehydrogenase E1 component subunit alpha: pdhA (HEP80_16705).
2. 2-(alpha-Hydroxyethyl)thiamine diphosphate + Enzyme N6-(lipoyl)lysine <=> [Dihydrolipoyllysine-residue acetyltransferase] S-acetyldihydrolipoyllysine + Thiamin diphosphate (R03270, EC 1.2.4.1). Catalysed by pyruvate dehydrogenase E1 component subunit alpha: pdhA.
3. [Dihydrolipoyllysine-residue acetyltransferase] S-acetyldihydrolipoyllysine => Acetyl-CoA + Enzyme N6-(dihydrolipoyl)lysine. Reaction R02569.
* Alternative to steps 1-3: Pyruvate => Acetyl-CoA. Pyruvate + CoA + NAD+ <=> Acetyl-CoA + CO2 + NADH + H+ (R00209, EC 1.2.1.104). Catalysed by pyruvate dehydrogenase E1 component subunit alpha: pdhA; dihydrolipoyl dehydrogenase: lpdA. Alternatively: 2 Reduced ferredoxin + Acetyl-CoA + CO2 + 2 H+ <=> 2 Oxidized ferredoxin + Pyruvate + CoA (R01196, EC 1.2.7.1). Catalysed by pyruvate-ferredoxin/flavodoxin oxidoreductase: nifJ (HEP80_15495), nifJ (HEP80_21930). Alternatively: Pyruvate + CoA + Oxidized flavodoxin <=> Acetyl-CoA + CO2 + Reduced flavodoxin (R10866, EC 1.2.8.1). Catalysed by pyruvate-ferredoxin/flavodoxin oxidoreductase: nifJ.
4. Enzyme N6-(dihydrolipoyl)lysine <=> Enzyme N6-(lipoyl)lysine. Enzyme N6-(dihydrolipoyl)lysine + NAD+ <=> Enzyme N6-(lipoyl)lysine + NADH + H+ (R07618, EC 1.8.1.4). Catalysed by dihydrolipoyl dehydrogenase: lpdA.

The pathway described above: Lipoic acid metabolism - Dolichospermum sp. UKL201
KEGG pathway doz00785
Class: Metabolism > Metabolism of cofactors and vitamins

Modules complete in this genome:
* Glycine cleavage system (M00621)
* Pyruvate oxidation, pyruvate => acetyl-CoA (M00307)
* Lipoic acid biosynthesis, plants and bacteria, octanoyl-ACP => dihydrolipoyl-E2/H (M00881)
